One subsystem of Model Exported from COBRA Toolbox (emilpaulitz/PCM), a genome-scale metabolic model of an organism or community that the file does not name: 6 reactions and 4 genes.

reaction | equation | compartment | EC | gene rule | PMID
L-glutamate:ferredoxin oxidoreductase (transaminating) | alpha-Ketoglutarate, 2-Oxoglutarate + Glutamine + 2 H+, proton + 2 Reduced ferredoxin => 2 Glutamate + 2 Oxidized ferredoxin | chloroplast | 1.4.7.1 | ATYo_0_2G39660 | -
L-glutamate:ferredoxin oxidoreductase (transaminating) | alpha-Ketoglutarate, 2-Oxoglutarate + Glutamine + 2 H+, proton + 2 Reduced ferredoxin => 2 Glutamate + 2 Oxidized ferredoxin | chloroplast | 1.4.7.1 | ATYo_0_5G12970 | -
L-glutamate:ferredoxin oxidoreductase (transaminating) | alpha-Ketoglutarate, 2-Oxoglutarate + Glutamine + 2 H+, proton + 2 Reduced ferredoxin => 2 Glutamate + 2 Oxidized ferredoxin | chloroplast | 1.4.7.1 | ATYo_0_5G52280 | -
acetyl-CoA:oxaloacetate C-acetyltransferase (thioester-hydrolysing) | H2O, water + [FA0705] CoA 2:0 [Acetyl coenzyme A] + Oxaloacetate => H+, proton + Citrate + CoA | chloroplast | 2.3.3.1, 2.3.3.3, 2.3.3.5, 2.3.3.16 | - | -
citrate hydro-lyase (cis-aconitate-forming) | Citrate => H2O, water + cis-Aconitate | chloroplast | 4.2.1.3 | ATYo_0_2G13530 | -
citrate hydro-lyase (cis-aconitate-forming) (reversible) | H2O, water + cis-Aconitate => Citrate | chloroplast | 4.2.1.3 | ATYo_0_2G13530 | -

Subsystem: MetaCyc:nitrogen remobilization from senescing leaves